Lreu_100_23 (Lactobacillus_reuteri_MM41A_GEM): Glycolysis / Gluconeogenesis
Organism: Limosilactobacillus reuteri
15 reactions and 52 genes.
The model file names no subsystems; reactions are grouped by the subsystem or pathway that their identifiers have in BiGG, VMH, KEGG or MetaCyc, so a group may be only a fragment of its pathway.

reaction | equation | compartment | EC | gene rule | PMID
ENO: Enolase | D-Glycerate 2-phosphate ⇌ H2O + Phosphoenolpyruvate | cytosol | 4.2.1.11 | LREU23DRAFT_RS09600 or lp_1920_missing | -
PYK: Pyruvate kinase | ADP + H+ + Phosphoenolpyruvate → ATP + Pyruvate | cytosol | 2.7.1.40 | b1854_missing or LREU23DRAFT_RS07740 | -
LDH_L: L-lactate dehydrogenase | L-Lactate + Nicotinamide adenine dinucleotide ⇌ H+ + Nicotinamide adenine dinucleotide - reduced + Pyruvate | cytosol | 1.1.1.27 | ((LLMG_RS07210_missing or LLMG_RS02010_missing or LREU23DRAFT_RS07510) or (LREU23DRAFT_RS01950 or LREU23DRAFT_RS07510)) or (LREU23DRAFT_RS01950 or LREU23DRAFT_RS06490 or LREU23DRAFT_RS07505 or LREU23DRAFT_RS08675 or LAR_RS10050_missing or LREU23DRAFT_RS07510 or (LREU23DRAFT_RS09475 and LREU23DRAFT_RS09480 and LREU23DRAFT_RS09485)) | -
PDH: Pyruvate dehydrogenase | Coenzyme A + Nicotinamide adenine dinucleotide + Pyruvate → Acetyl-CoA + CO2 + Nicotinamide adenine dinucleotide - reduced | cytosol | 1.2.1.-, 1.2.1.51, 1.2.4.1, 1.8.1.4, 2.3.1.12 | (LREU23DRAFT_RS10815 and LREU23DRAFT_RS10810 and LREU23DRAFT_RS10805 and LREU23DRAFT_RS10820) or (LREU23DRAFT_RS10820 and LREU23DRAFT_RS10815 and b0114_missing) | - Closed in the default model.
G1PP: Glucose-1-phosphatase | D-Glucose 1-phosphate + H2O → D-Glucose + Phosphate | cytosol | 3.1.3.10 | b3885_missing or b2293_missing or LREU23DRAFT_RS06775 | -
HEX1: Hexokinase (D-glucose:ATP) | ATP + D-Glucose → ADP + D-Glucose 6-phosphate + H+ | cytosol | 2.7.1.1, 2.7.1.2 | LREU23DRAFT_RS01605 | -
G6PP: Glucose-6-phosphate phosphatase | D-Glucose 6-phosphate + H2O → D-Glucose + Phosphate | cytosol | 3.1.3.58, 3.1.3.9 | b3826_missing or LREU23DRAFT_RS10430 or b2293_missing | -
PGI: Glucose-6-phosphate isomerase | D-Glucose 6-phosphate ⇌ D-Fructose 6-phosphate | cytosol | 5.3.1.9 | LREU23DRAFT_RS09755 | -
PFK: Phosphofructokinase, PfkB | ATP + D-Fructose 6-phosphate ⇌ ADP + D-Fructose 1,6-bisphosphate + H+ | cytosol | 2.7.1.11 | LREU23DRAFT_RS09675 | -
FBA: Fructose-bisphosphate aldolase | D-Fructose 1,6-bisphosphate ⇌ Dihydroxyacetone phosphate + Glyceraldehyde 3-phosphate | cytosol | 4.1.2.13 | LREU23DRAFT_RS06845 | -
TPI: Triose-phosphate isomerase | Dihydroxyacetone phosphate ⇌ Glyceraldehyde 3-phosphate | cytosol | 5.3.1.1 | LREU23DRAFT_RS06840 or LREU23DRAFT_RS06375 or LREU23DRAFT_RS09595 | -
GAPD: Glyceraldehyde-3-phosphate dehydrogenase | Glyceraldehyde 3-phosphate + Nicotinamide adenine dinucleotide + Phosphate ⇌ 3-Phospho-D-glyceroyl phosphate + H+ + Nicotinamide adenine dinucleotide - reduced | cytosol | 1.2.1.12, 1.2.1.59 | LLMG_RS02785_missing or LREU23DRAFT_RS09585 | -
PGK: Phosphoglycerate kinase | 3-Phospho-D-glycerate + ATP ⇌ 3-Phospho-D-glyceroyl phosphate + ADP | cytosol | 2.7.2.3 | LREU23DRAFT_RS09590 | -
FBP: Fructose-bisphosphatase | D-Fructose 1,6-bisphosphate + H2O → D-Fructose 6-phosphate + Phosphate | cytosol | 3.1.3.11 | b2930_missing or b4232_missing or b3925_missing or LREU23DRAFT_RS06775 | -
PGM: Phosphoglycerate mutase | D-Glycerate 2-phosphate ⇌ 3-Phospho-D-glycerate | cytosol | 5.4.2.1, 5.4.2.11, 5.4.2.12 | (((LREU23DRAFT_RS10695 or LREU23DRAFT_RS06275 or LLMG_RS07955_missing) or (LREU23DRAFT_RS06275 or b3612_missing)) or (lp_0205_missing or lp_0900_missing or LREU23DRAFT_RS04980 or lp_1785_missing or LREU23DRAFT_RS10695 or lp_2785_missing or lp_2868_missing or LREU23DRAFT_RS06275 or LREU23DRAFT_RS09060)) or (LREU23DRAFT_RS06850 or LREU23DRAFT_RS04175 or LREU23DRAFT_RS10695 or LREU23DRAFT_RS06275 or LREU23DRAFT_RS09060 or LAR_RS09175_missing or LREU23DRAFT_RS04980) | -